Transport, Outer Membrane Porin in an organism or community that the file does not name
Subsystem of GCA_003086385 (mjrimon/Sulfolobus-panGEM), a genome-scale metabolic model of an organism or community that the file does not name. It holds 3 reactions.
The model file names no subsystems; reactions are grouped by the subsystem or pathway that their identifiers have in BiGG, VMH, KEGG or MetaCyc, so a group may be only a fragment of its pathway.

reaction | equation | compartment | EC | gene rule | PMID
rxn07919_c0: (R)-Propane-1,2-diol transport via diffusion (extracellular to periplasm) | (R)-1,2-Propanediol [cytosol] <-> (R)-1,2-Propanediol [extracellular space] | several | - | - | -
rxn08358_c0: Dimethyl sulfoxide transport via diffusion (extracellular to periplasm) | DMSO [cytosol] <-> DMSO [extracellular space] | several | - | - | -
rxn08751_c0: Indole transport via diffusion (extracellular to periplasm) | indol [cytosol] <-> indol [extracellular space] | several | - | - | -